One subsystem of 163 (SBRG/bigg_models), a genome-scale metabolic model of an organism or community that the file does not name: 22 reactions and 32 genes.

- D-Glycerate 2-phosphate <-> H2O + Phosphoenolpyruvate in the cytosol. Enolase (EC 4.2.1.11), encoded by SFV_2676.
- Phosphoenolpyruvate + H+ + ADP -> Pyruvate + ATP in the cytosol. Pyruvate kinase (EC 2.7.1.40), encoded by SFV_1856 or SFV_1699.
- NAD+ + CoA + Pyruvate -> NADH + Acetyl-CoA + CO2 in the cytosol. Pyruvate dehydrogenase (EC 1.2.1, 1.2.1.51, 1.2.4.1), encoded by SFV_0105 and SFV_0106 and SFV_0107.
- Pyruvate + H2O + ATP -> Phosphoenolpyruvate + AMP + Phosphate + 2 H+ in the cytosol. Phosphoenolpyruvate synthase (EC 2.7.9.2), encoded by SFV_1522.
- D-Glucose 1-phosphate + H2O -> D-Glucose + Phosphate in the periplasm. Glucose-1-phosphatase (EC 3.1.3.10), encoded by SFV_1014.
- D-Glycerate 2-phosphate <-> 3-Phospho-D-glycerate in the cytosol. Phosphoglycerate mutase (EC 5.4.2.1, 5.4.2.11, 5.4.2.12), encoded by SFV_3917 or SFV_4429 or SFV_0585.
- 3-Phospho-D-glycerate + ATP <-> 3-Phospho-D-glyceroyl phosphate + ADP in the cytosol. Phosphoglycerate kinase (EC 2.7.2.3), encoded by SFV_2972.
- Glyceraldehyde 3-phosphate + NAD+ + Phosphate <-> 3-Phospho-D-glyceroyl phosphate + H+ + NADH in the cytosol. Glyceraldehyde-3-phosphate dehydrogenase (EC 1.2.1.12, 1.2.1.59), encoded by SFV_1436.
- D-Fructose 6-phosphate <-> Dihydroxyacetone + Glyceraldehyde 3-phosphate in the cytosol. Fructose 6-phosphate aldolase (EC 4.1.2), encoded by SFV_0808 or fsaB.
- D-Fructose 1,6-bisphosphate <-> Dihydroxyacetone phosphate + Glyceraldehyde 3-phosphate in the cytosol. Fructose-bisphosphate aldolase (EC 4.1.2.13), encoded by SFV_2152 or SFV_1442 or SFV_2971.
- Dihydroxyacetone phosphate <-> Glyceraldehyde 3-phosphate in the cytosol. Triose-phosphate isomerase (EC 5.3.1.1), encoded by SFV_3575.
- H2O + D-Fructose 1,6-bisphosphate -> D-Fructose 6-phosphate + Phosphate in the cytosol. Fructose-bisphosphatase (EC 3.1.3.11), encoded by SFV_3996 or SFV_4259 or SFV_2982.
- ATP + D-Fructose 6-phosphate -> D-Fructose 1,6-bisphosphate + H+ + ADP in the cytosol. Phosphofructokinase (EC 2.7.1.11), encoded by SFV_3578 or SFV_1498.
- D-Glucose 6-phosphate <-> D-Fructose 6-phosphate in the cytosol. Glucose-6-phosphate isomerase (EC 5.3.1.9), encoded by SFV_4188.
- H2O + D-Glucose 6-phosphate -> D-Glucose + Phosphate in the cytosol. Glucose-6-phosphate phosphatase (EC 3.1.3.58, 3.1.3.9), encoded by SFV_0805.
- D-Glucose + ATP -> D-Glucose 6-phosphate + ADP + H+ in the cytosol. Hexokinase (D-glucose:ATP) (EC 2.7.1.1, 2.7.1.2), encoded by SFV_2446.
- Glycogen -> branching glycogen in the cytosol. 1,4-alpha-glucan branching enzyme (glycogen -> bglycogen) (EC 2.4.1.18), encoded by SFV_3441.
- branching glycogen + Phosphate -> D-Glucose 1-phosphate in the cytosol. Glycogen phosphorylase (EC 2.4.1.1), encoded by SFV_3425.
- D-Glucose 1-phosphate + H+ + ATP -> Diphosphate + ADPglucose in the cytosol. Glucose-1-phosphate adenylyltransferase (EC 2.7.7.27), encoded by SFV_3439.
- ADPglucose -> H+ + Glycogen + ADP in the cytosol. Glycogen synthase (ADPGlc) (EC 2.4.1.21), encoded by SFV_3438.
- Glycogen + Phosphate -> D-Glucose 1-phosphate in the cytosol. Glycogen phosphorylase, encoded by SFV_3425.
- branching glycogen -> Glycogen in the cytosol. Glycogen debranching enzyme (bglycogen -> glycogen) (EC 2.4.1.18), encoded by SFV_3440.

Subsystem: Glycolysis/Gluconeogenesis